Biofilm formation - Pseudomonas aeruginosa - Pseudomonas putida BIRD-1
KEGG pathway ppb02025
Organism: Pseudomonas putida BIRD-1 (Prokaryotes > Bacteria > other Gammaproteobacteria > Pseudomonas)
Derived from the reference map by orthology, which does not show that the pathway is active here.
Class: Cellular Processes > Cellular community - prokaryotes

Interactions and regulation (reference wiring, genes placed by orthology)
  The complex of PPUBIRD1_4774 [chpC] + PPUBIRD1_4777 [pilI] + PPUBIRD1_4776 [pilJ] + PPUBIRD1_4775 [chpA] activates PPUBIRD1_4778 [pilH] and pilG by phosphorylation.
  PPUBIRD1_0461 [crp] represses expression of fleQ.
  PPUBIRD1_3740 [sagS] activates PPUBIRD1_1497 [hptB] by phosphorylation.
  PPUBIRD1_1497 [hptB] activates PPUBIRD1_1496 [hsbR] by phosphorylation.
  PPUBIRD1_1496 [hsbR] inhibits PPUBIRD1_1495 [hsbA] by phosphorylation.
  PPUBIRD1_1495 [hsbA] inhibits flgM.
  flgM inhibits fliA.
  PPUBIRD1_1679 [two-component system, sensor histidine kinase] activates PPUBIRD1_1497 [hptB] by phosphorylation.
  PPUBIRD1_3012 [two-component system, sensor histidine kinase] activates PPUBIRD1_1497 [hptB] by phosphorylation.
  PPUBIRD1_4564 [ladS] activates gacS.
  gacS activates gacA/PPUBIRD1_3004 [uvrY] by phosphorylation.
  csrA/PPUBIRD1_3867 [csrA]/PPUBIRD1_1948 [csrA] represses expression of PPUBIRD1_3063 [impL]/PPUBIRD1_3066 [impB]/PPUBIRD1_3067 [impC] and algA/PPUBIRD1_3529 [pslH].
  The complex of PPUBIRD1_4071 [wspA] + PPUBIRD1_4070 [wspB]/PPUBIRD1_4068 [wspD] + PPUBIRD1_4067 [wspE] activates PPUBIRD1_4065 [wspR] and PPUBIRD1_4066 [wspF] by phosphorylation.
  PPUBIRD1_4066 [wspF] inhibits PPUBIRD1_4071 [wspA].
  PPUBIRD1_4608 [retS] inhibits gacS.
  3',5'-Cyclic diGMP activates PPUBIRD1_4275 [alg44].
  3',5'-Cyclic diGMP inhibits fleQ.
  fleQ represses expression of algA/PPUBIRD1_3529 [pslH].

Genes
  PPUBIRD1_4776: Protein pilJ [K02660]
  PPUBIRD1_4777: Putative CheW protein [K02659]
  PPUBIRD1_4775: CheA signal transduction histidine kinase [K06596]
  PPUBIRD1_4774: CheW domain protein [K06598]
  PPUBIRD1_4778: Response regulator receiver protein [K02658]
  pilG (PPUBIRD1_4779): PilG [K02657]
  PPUBIRD1_4704: Icc protein [K03651; EC 3.1.4.53]
  PPUBIRD1_0461: CAMP-regulatory protein [K10914]
  fleQ (PPUBIRD1_1470): FleQ [K10941]
  PPUBIRD1_0455: Anthranilate synthase component 1 [K01657; EC 4.1.3.27]
  trpG (PPUBIRD1_0457): TrpG [K01658; EC 4.1.3.27]
  gacS (PPUBIRD1_3966): GacS [K07678; EC 2.7.13.3]
  PPUBIRD1_4564: Integral membrane sensor signal transduction histidine kinase [K20971]
  PPUBIRD1_4608: Integral membrane sensor hybrid histidine kinase [K20972]
  gacA (PPUBIRD1_1751): GacA [K07689]
  PPUBIRD1_3004: Two component LuxR family transcriptional regulator [K07689]
  PPUBIRD1_3867: Carbon storage regulator, CsrA [K03563]
  csrA (PPUBIRD1_1431): CsrA [K03563]
  PPUBIRD1_1948: CsrA-like carbon storage regulator [K03563]
  PPUBIRD1_3740: Histidine kinase [K20973; EC 2.7.13.3]
  PPUBIRD1_1679: Integral membrane sensor hybrid histidine kinase [K20974; EC 2.7.13.3]
  PPUBIRD1_3012: PAS/PAC sensor hybrid histidine kinase [K20975; EC 2.7.13.3]
  PPUBIRD1_1497: Hpt protein [K20976]
  PPUBIRD1_1496: Response regulator receiver protein [K20977]
  PPUBIRD1_1495: Anti-sigma-factor antagonist [K20978]
  flgM (PPUBIRD1_1447): FlgM [K02398]
  fliA (PPUBIRD1_1510): FliA [K02405]
  PPUBIRD1_3063: ImcF domain-containing protein [K11891]
  PPUBIRD1_3066: Hypothetical protein, conserved [K11901]
  PPUBIRD1_3067: Hypothetical protein, conserved [K11900]
  PPUBIRD1_4071: Methyl-accepting chemotaxis sensory transducer [K13487]
  PPUBIRD1_4067: CheA signal transduction histidine kinase [K13490]
  PPUBIRD1_4070: CheW protein [K13488]
  PPUBIRD1_4068: Putative CheW protein [K13489]
  PPUBIRD1_4066: Chemotaxis response regulator protein-glutamate methylesterase of group 3 operon [K13491; EC 3.1.1.61]
  PPUBIRD1_4065: Response regulator/GGDEF domain-containing protein [K11444; EC 2.7.7.65]
  PPUBIRD1_4369: GGDEF domain-containing protein [K21021; EC 2.7.7.65]
  PPUBIRD1_2211: Uncharacterized signaling protein PA1727 [K21023; EC 2.7.7.65]
  PPUBIRD1_0965: Diguanylate cyclase/phosphodiesterase [K21024; EC 3.1.4.52]
  algA (PPUBIRD1_4284): AlgA [K16011; EC 2.7.7.13, 5.3.1.8]
  PPUBIRD1_3529: Glycosyl transferase, putative [K21001]
  PPUBIRD1_4275: Alginate biosynthesis protein alg44 [K19291; EC 2.4.1.33]
